Galactose metabolism in Escherichia coli KTE104
Subsystem of AGORA2 Escherichia coli KTE104, a genome-scale metabolic model of Escherichia coli KTE104, version 2.01. It holds 15 reactions and 24 genes.

1. galactose-6-phosphate isomerase (GAL6PI), EC 5.3.1.26
   6-Phospho-D-galactose <=> D-Tagatose 6-phosphate  (cytosol)
   Genes: WI5_RS17480 or WP_000151734.1

2. Galactitol-1-phosphate dehydrogenase (GLTPD), EC 1.1.1.251
   Galactitol 1-phosphate + NAD+ <=> H+ + NADH + D-Tagatose 6-phosphate  (cytosol)
   Genes: (WP_000844230.1 or WI5_RS13965) or (WI5_RS13965 or WP_000844230.1)

3. galactonate dehydratase (GALCTND), EC 4.2.1.6
   D-Galactonate => 2-Dehydro-3-deoxy-D-galactonate + H2O  (cytosol)
   Genes: (WP_000705011.1 or WI5_RS05645) or (WI5_RS05645 or WP_000705011.1)

4. 2-dehydro-3-deoxygalactonokinase (DDGALK), EC 2.7.1.58
   2-Dehydro-3-deoxy-D-galactonate + ATP => 2-Dehydro-3-deoxy-D-galactonate 6-phosphate + ADP + H+  (cytosol)
   Genes: WI5_RS04910 or WI5_RS05635

5. 2-dehydro-3-deoxy-6-phosphogalactonate aldolase (DDPGALA), EC 4.1.2.21
   2-Dehydro-3-deoxy-D-galactonate 6-phosphate <=> Glyceraldehyde 3-phosphate + Pyruvate  (cytosol)
   Genes: (WI5_RS04915 or WI5_RS05640) or WI5_RS08935

6. Tagatose-bisphosphate aldolase (TGBPA), EC 4.1.2.40
   D-Tagatose 1,6-biphosphate <=> Dihydroxyacetone phosphate + Glyceraldehyde 3-phosphate  (cytosol)
   Genes: WI5_RS08475

7. galactitol-1-phosphate:NAD+ oxidoreductase (GTLPOR)
   Galactitol 1-phosphate + NAD+ <=> L-Tagatose 6-phosphate + NADH  (cytosol)
   Genes: WP_000844230.1 or WI5_RS13965

8. 3-Ketolactose galactohydrolase (KLGH)
   3-Ketolactose + H2O <=> 3-Keto-beta-D-galactose + beta D-glucose  (cytosol)
   Genes: WI5_RS04300

9. b-galactosidase (LACZ), EC 3.2.1.23
   H2O + Lactose => D-Galactose + D-glucose  (cytosol)
   Genes: WI5_RS04300 or WI5_RS04300

10. Galactokinase (GALK), EC 2.7.1.6
   ATP + D-Galactose => ADP + D-galactopyranose 1-phosphate + H+  (cytosol)
   Genes: WP_000053424.1 or WI5_RS21770

11. Galactose-1-Phosphate Uridylyltransferase (GALT), EC 2.7.7.10, 2.7.7.64
   D-galactopyranose 1-phosphate + H+ + UTP <=> Diphosphate + UDP-D-galactose(2-)  (cytosol)
   Genes: WI5_RS21765 or WP_000191503.1

12. UDPglucose 4-Epimerase (UDPG4E), EC 5.1.3.2
   UDPglucose <=> UDP-D-galactose(2-)  (cytosol)
   Genes: WI5_RS21760 or WP_001265443.1

13. UDPglucose-Hexose-1-Phosphate Uridylyltransferase (UGLT), EC 2.7.7.12
   D-galactopyranose 1-phosphate + UDPglucose <=> D-Glucose 1-phosphate + UDP-D-galactose(2-)  (cytosol)

14. UTP-Glucose-1-Phosphate Uridylyltransferase (GALU), EC 2.7.7.9
   D-Glucose 1-phosphate + H+ + UTP <=> Diphosphate + UDPglucose  (cytosol)
   Genes: WI5_RS14195 or WP_000718995.1 or WP_000183060.1 or WI5_RS19170

15. 1,4-Lactone hydroxyacylhydrolase (LHAH)
   1,4-Lactone + H2O <=> 4-Hydroxyacid + H+  (cytosol)
   Genes: WP_000635528.1